AGORA2 Staphylococcus aureus subsp aureus ECT R 2: Glutathione metabolism
Organism: Staphylococcus aureus subsp aureus ECT R 2
6 reactions and 4 genes.

1. (5-Glutamyl)-peptide:amino-acid 5-glutamyltransferase (5GLUP5T1), EC 2.3.2.2
   L-3-Cyanoalanine + L-glutamate + H+ ⇌ gamma-Glutamyl-beta-cyanoalanine + H2O  (cytosol)
   Genes: ECTR2_RS00900

2. (5-Glutamyl)-peptide:amino-acid 5-glutamyltransferase (5GLUP5T2), EC 2.3.2.2
   L-3-Cyanoalanine + L-glutamate + 2 H+ → gamma-Glutamyl-3-aminopropiononitrile + CO2 + H2O  (cytosol)
   Genes: ECTR2_RS00900

3. Alanyl Aminopeptidase (Cys-Gly) (AMPTASECG), EC 3.4.11.1, 3.4.11.2, 3.4.11.23, 3.4.13.-, 3.4.13.18
   L-cysteinylglycine + H2O → L-cysteine + Glycine  (cytosol)
   Genes: ECTR2_RS09365 or ECTR2_RS04240 or ECTR2_RS07340

4. Gamma-Glutamylcysteine Synthetase (GLUCYS), EC 6.3.2.2
   ATP + L-cysteine + L-glutamate → ADP + gamma-L-Glutamyl-L-cysteine + H+ + phosphate  (cytosol)

5. Glutathione Synthetase (GTHS), EC 6.3.2.3
   ATP + gamma-L-Glutamyl-L-cysteine + Glycine → ADP + Reduced glutathione + H+ + phosphate  (cytosol)

6. Gamma-glutamyltransferase (GGTA), EC 2.3.2.2
   L-cysteinylglycine + L-glutamate → Reduced glutathione + H2O  (cytosol)
   Genes: ECTR2_RS00900

Genes: ECTR2_RS00900, ECTR2_RS09365, ECTR2_RS04240, ECTR2_RS07340